One subsystem of Path2Models BMID000000140787, a genome-scale metabolic model of Dyadobacter fermentans (strain ATCC 700827 / DSM 18053 / NS114): 26 reactions and 23 genes.
The model assigns no subsystems; reactions are grouped by the KEGG pathway of their KEGG reaction, so a group may be only a fragment of its pathway. Arrows are two-way because the pipeline did not curate directions.

1. 5,10-Methylenetetrahydrofolate:dUMP C-methyltransferase, EC 2.1.1.45
   (6R)-5,10-methylenetetrahydrofolate + dUMP <=> dTMP + dihydrofolate(2-)  (intracellular)
   Genes: Dfer_5002 or MetaCyc_GI24_5044_MONOMER

2. 5,6,7,8-tetrahydrofolate:NAD+ oxidoreductase, EC 1.5.1.3
   H(+) + NADH(2-) + dihydrofolate(2-) <=> (6S)-5,6,7,8-tetrahydrofolate + NAD(+)  (intracellular)
   Genes: Dfer_4255 or Dfer_4811

3. dihydrofolate:NAD+ oxidoreductase, EC 1.5.1.3
   H(+) + NADH(2-) + folate <=> dihydrofolate(2-) + NAD(+)  (intracellular)
   Genes: Dfer_4255 or Dfer_4811

4. 5,6,7,8-tetrahydrofolate:NADP+ oxidoreductase, EC 1.5.1.3
   H(+) + dihydrofolate(2-) + NADPH <=> NADP(+) + (6S)-5,6,7,8-tetrahydrofolate  (intracellular)
   Genes: Dfer_4255 or Dfer_4811 or MetaCyc_GI24_4294_MONOMER or MetaCyc_GI24_4853_MONOMER

5. dihydrofolate:NADP+ oxidoreductase, EC 1.5.1.3
   H(+) + NADPH + folate <=> dihydrofolate(2-) + NADP(+)  (intracellular)
   Genes: Dfer_4255 or Dfer_4811

6. 5-methyltetrahydrofolate:NADP+ oxidoreductase, EC 1.5.1.20, 1.7.99.5
   H(+) + (6R)-5,10-methylenetetrahydrofolate + NADPH <=> 5-methyltetrahydrofolate(2-) + NADP(+)  (intracellular)
   Genes: Dfer_2651

7. 5-Methyltetrahydrofolate:L-homocysteine S-methyltransferase, EC 2.1.1.13, 2.1.1.14
   L-methionine zwitterion + (6S)-5,6,7,8-tetrahydrofolate <=> homocysteine zwitterion + 5-methyltetrahydrofolate(2-)  (intracellular)
   Genes: Dfer_2804 or Dfer_2814 or MetaCyc_GI24_2812_MONOMER

8. 5-methyltetrahydrofolate:NAD+ oxidoreductase, EC 1.5.1.20
   H(+) + NADH(2-) + (6R)-5,10-methylenetetrahydrofolate <=> 5-methyltetrahydrofolate(2-) + NAD(+)  (intracellular)
   Genes: Dfer_2651 or MetaCyc_GI24_2658_MONOMER

9. 5-methyltetrahydrofolate:ferredoxin oxidoreductase, EC 1.5.7.1
   2 H(+) + 2 reduced ferredoxin + (6R)-5,10-methylenetetrahydrofolate <=> 2 oxidized ferredoxin + 5-methyltetrahydrofolate(2-)  (intracellular)
   Genes: Dfer_2651

10. Trimethylsulfonium:tetrahydrofolate N-methyltransferase, EC 2.1.1.19
   H(+) + 5-methyltetrahydrofolate(2-) + dimethyl sulfide <=> trimethylsulfonium + (6S)-5,6,7,8-tetrahydrofolate  (intracellular)

11. 10-Formyltetrahydrofolate:5'-phosphoribosylglycinamide formyltransferase, EC 2.1.2.2
   H(+) + N(2)-formyl-N(1)-(5-phospho-D-ribosyl)glycinamide(2-) + (6S)-5,6,7,8-tetrahydrofolate <=> 10-formyltetrahydrofolate(2-) + N(1)-(5-phospho-D-ribosyl)glycinamide(1-)  (intracellular)
   Genes: Dfer_2482 or Dfer_3074

12. 10-Formyltetrahydrofolate:5'-phosphoribosyl-5-amino-4-imidazolecarboxamide formyltransferase, EC 2.1.2.3
   10-formyltetrahydrofolate(2-) + 5-amino-1-(5-phospho-D-ribosyl)imidazole-4-carboxamide(2-) <=> 5-formamido-1-(5-phospho-D-ribosyl)imidazole-4-carboxamide(2-) + (6S)-5,6,7,8-tetrahydrofolate  (intracellular)
   Genes: Dfer_3074 or Dfer_2482 or MetaCyc_GI24_3083_MONOMER

13. 5,10-Methylenetetrahydrofolate:glycine hydroxymethyltransferase, EC 2.1.2.1
   (6R)-5,10-methylenetetrahydrofolate + H2O + glycine <=> L-serine + (6S)-5,6,7,8-tetrahydrofolate  (intracellular)
   Genes: Dfer_3814 or Dfer_4550 or MetaCyc_GI24_3843_MONOMER

14. S-aminomethyldihydrolipoylprotein:(6S)-tetrahydrofolate aminomethyltransferase (ammonia-forming), EC 2.1.2.10
   NH4(+) + dihydrolipoylprotein + (6R)-5,10-methylenetetrahydrofolate <=> (6S)-5,6,7,8-tetrahydrofolate + S(8)-aminomethyldihydrolipoylprotein  (intracellular)
   Genes: Dfer_4550 or Dfer_3814

15. 10-Formyltetrahydrofolate amidohydrolase, EC 3.5.1.10
   H2O + 10-formyltetrahydrofolate(2-) <=> H(+) + formate + (6S)-5,6,7,8-tetrahydrofolate  (intracellular)
   Genes: Dfer_3669 or MetaCyc_GI24_3689_MONOMER

16. Formate:tetrahydrofolate ligase (ADP-forming), EC 3.5.4.9, 6.3.4.3
   ATP + formate + (6S)-5,6,7,8-tetrahydrofolate <=> 10-formyltetrahydrofolate(2-) + ADP + phosphate  (intracellular)
   Genes: Dfer_2482 or Dfer_3074 or MetaCyc_GI24_1218_MONOMER

17. 5,10-Methenyltetrahydrofolate 5-hydrolase (decyclizing), EC 3.5.4.9, 6.3.4.3
   H2O + (6R)-5,10-methenyltetrahydrofolate <=> H(+) + 10-formyltetrahydrofolate(2-)  (intracellular)
   Genes: Dfer_1212 or MetaCyc_GI24_1218_MONOMER

18. 10-Formyltetrahydrofolate:L-methionyl-tRNA N-formyltransferase, EC 2.1.2.9
   (6S)-5,6,7,8-tetrahydrofolate + N-formylmethionyl-tRNA(fMet) <=> 10-formyltetrahydrofolate(2-) + Met-tRNA(Met)  (intracellular)
   Genes: Dfer_4814

19. R04326, EC 2.1.2.2
   H2O + N(1)-(5-phospho-D-ribosyl)glycinamide(1-) + (6R)-5,10-methenyltetrahydrofolate <=> 2 H(+) + N(2)-formyl-N(1)-(5-phospho-D-ribosyl)glycinamide(2-) + (6S)-5,6,7,8-tetrahydrofolate  (intracellular)
   Genes: Dfer_2482

20. 5,6,7,8-tetrahydrofolate:NAD+ oxidoreductase, EC 1.5.1.3
   2 H(+) + 2 NADH(2-) + folate <=> (6S)-5,6,7,8-tetrahydrofolate + 2 NAD(+)  (intracellular)
   Genes: Dfer_4255 or Dfer_4811

21. 5,10-methylenetetrahydrofolate:NAD+ oxidoreductase, EC 1.5.1.15, 1.5.1.5
   (6R)-5,10-methylenetetrahydrofolate + NAD(+) <=> NADH(2-) + (6R)-5,10-methenyltetrahydrofolate  (intracellular)
   Genes: Dfer_1212 or MetaCyc_GI24_1218_MONOMER

22. 5,10-methylenetetrahydrofolate:NADP+ oxidoreductase, EC 1.5.1.5
   (6R)-5,10-methylenetetrahydrofolate + NADP(+) <=> (6R)-5,10-methenyltetrahydrofolate + NADPH  (intracellular)
   Genes: Dfer_1212 or MetaCyc_GI24_1218_MONOMER

23. 5-Formyltetrahydrofolate cyclo-ligase (ADP-forming), EC 6.3.3.2
   H(+) + ATP + 5-Formyltetrahydrofolate <=> H(+) + (6R)-5,10-methenyltetrahydrofolate + ADP + phosphate  (intracellular)
   Genes: Dfer_3731

24. S-Aminomethyldihydrolipoylprotein:(6S)-tetrahydrofolate aminomethyltransferase (ammonia-forming), EC 2.1.2.10
   H2O + (6R)-5,10-methenyltetrahydrofolate <=> H(+) + 5-Formyltetrahydrofolate  (intracellular)
   Genes: Dfer_4550

25. 5,6,7,8-tetrahydrofolate:NADP+ oxidoreductase, EC 1.5.1.3
   2 H(+) + 2 NADPH + folate <=> 2 NADP(+) + (6S)-5,6,7,8-tetrahydrofolate  (intracellular)
   Genes: Dfer_4255 or Dfer_4811

26. 5,10-Methylenetetrahydrofolate:D-alanine 2-hydroxymethyltransferase, EC 2.1.2.7
   D-alanine zwitterion + (6R)-5,10-methylenetetrahydrofolate + H2O <=> 2-methylserine zwitterion + (6S)-5,6,7,8-tetrahydrofolate  (intracellular)
   Genes: Dfer_3814 or Dfer_4550

Subsystem: One carbon pool by folate